One subsystem of AGORA2 Escherichia coli 8 0586, a genome-scale metabolic model of Escherichia coli 8 0586, version 2.01: 15 reactions and 22 genes.

1. 4-amino-5-hydroxymethyl-2-methylpyrimidine synthetase
   5-amino-1-(5-phospho-D-ribosyl)imidazole + H2O -> 4-Amino-5-hydroxymethyl-2-methylpyrimidine + glycolaldehyde + 0.5 O2 + phosphate  (cytosol)
   Genes: BD70_RS27450

2. hydroxymethylpyrimidine kinase (ATP), EC 2.7.1.49
   4-Amino-5-hydroxymethyl-2-methylpyrimidine + ATP -> 4-Amino-2-methyl-5-phosphomethylpyrimidine + ADP + H+  (cytosol)
   Genes: BD70_RS16030

3. phosphomethylpyrimidine kinase, EC 2.7.4.7
   4-Amino-2-methyl-5-phosphomethylpyrimidine + ATP -> 2-Methyl-4-amino-5-hydroxymethylpyrimidine diphosphate + ADP  (cytosol)
   Genes: 1005461.3.2894_18.peg

4. thiamine-phosphate diphosphorylase, EC 2.5.1.3
   2-Methyl-4-amino-5-hydroxymethylpyrimidine diphosphate + 4-Methyl-5-(2-phosphoethyl)-thiazole + H+ -> Diphosphate + Thiamin monophosphate  (cytosol)
   Genes: BD70_RS27445

5. Thiamin Phosphatase, EC 3.1.3.1, 3.1.3.100, 3.1.3.2
   H2O + Thiamin monophosphate -> phosphate + Thiamin  (cytosol)
   Genes: WP_001302045.1

6. thiamine kinase, EC 2.7.1.89
   ATP + Thiamin -> ADP + H+ + Thiamin monophosphate  (cytosol)
   Genes: WP_001116570.1 or BD70_RS08665

7. thiamine-phosphate kinase, EC 2.7.4.16
   ATP + Thiamin monophosphate -> ADP + Thiamine diphosphate  (cytosol)
   Genes: BD70_RS03855 or WP_000742111.1

8. Thiamine-phosphate diphosphorylase
   2-Methyl-4-amino-5-hydroxymethylpyrimidine diphosphate + 4-Methyl-5-[2-(phosphonooxy)ethyl]-1,3-thiazole-2-carboxylate + 2 H+ <-> CO2 + Diphosphate + Thiamin monophosphate  (cytosol)
   Genes: 1005461.3.5132_5.peg

9. thiaminase, EC 3.5.99.2
   H2O + Thiamin -> 4-Amino-5-hydroxymethyl-2-methylpyrimidine + 4-Methyl-5-(2-hydroxyethyl)-thiazole + H+  (cytosol)
   Genes: BD70_RS05125 or WP_001237072.1

10. hydroxyethylthiazole kinase, EC 2.7.1.50
   4-Methyl-5-(2-hydroxyethyl)-thiazole + ATP -> 4-Methyl-5-(2-phosphoethyl)-thiazole + ADP + H+  (cytosol)
   Genes: BD70_RS16035 or WP_001195634.1

11. 4-amino-2-methyl-5-phosphomethylpyrimidine synthetase
   5-amino-1-(5-phospho-D-ribosyl)imidazole + H2O + NAD+ -> 4-Amino-2-methyl-5-phosphomethylpyrimidine + 2 Formate + 3 H+ + NADH  (cytosol)

12. 4-amino-2-methyl-5-phosphomethylpyrimidine synthetase
   5-amino-1-(5-phospho-D-ribosyl)imidazole + S-Adenosyl-L-methionine -> 4-Amino-2-methyl-5-phosphomethylpyrimidine + carbon monoxide + 5-Deoxyadenosine + Formate + 2 H+ + L-methionine  (cytosol)
   Genes: 1005461.3.5133_16.peg

13. tRNA uracil 4-sulfurtransferase
   Adenylyl-[ThiS protein] + S-sulfanylcysteine-[IscS protein] + NADPH <-> AMP + HS-[IscS protein] + NADP+ + Thiocarboxy-[ThiS protein]  (cytosol)
   Genes: 1005461.3.732_15.peg

14. Thiazole synthase
   1-deoxy-D-xylulose 5-phosphate + Iminoglycine + Thiocarboxy-[ThiS protein] <-> 2-[(2R,5Z)-2-Carboxy-4-methylthiazol-5(2H)-ylidene]ethyl phosphate + 2 H2O + H+ + [ThiS protein]  (cytosol)
   Genes: 1005461.3.5129.peg

15. thiazole phosphate synthesis
   ATP + L-cysteine + 1-deoxy-D-xylulose 5-phosphate + L-tyrosine -> 4-Hydroxy-benzyl alcohol + 4-Methyl-5-(2-phosphoethyl)-thiazole + L-alanine + AMP + CO2 + H2O + H+ + Diphosphate  (cytosol)
   Genes: unknown gene and WP_000144581.1 and unknown gene and BD70_RS27440 and (WP_001166238.1 or BD70_RS27435) and BD70_RS27430

Subsystem: Thiamine metabolism